A KEGG organism pathway
Organism: Achromobacter sp. HNDS-1 (Prokaryotes > Bacteria > Betaproteobacteria > Achromobacter)
Genes are placed on KEGG's reference pathway by orthology. The organism may not use every step.
Only part of this genome's gene assignments is listed here.

## Genes
gspD (ABFG95_26075): general secretion pathway protein D [K02453]
gspE (ABFG95_26080): general secretion pathway protein E [K02454; EC 7.4.2.8]
gspF (ABFG95_26070): general secretion pathway protein F [K02455]
gspG (ABFG95_26130): general secretion pathway protein G [K02456]
gspH (ABFG95_26125): general secretion pathway protein H [K02457]
gspI (ABFG95_26120): general secretion pathway protein I [K02458]
gspK (ABFG95_26110): general secretion pathway protein K [K02460]
gspL (ABFG95_26105): general secretion pathway protein L [K02461]
gspM (ABFG95_26100): general secretion pathway protein M [K02462]
secA (ABFG95_18995): preprotein translocase subunit SecA [K03070; EC 7.4.2.8]
secB (ABFG95_13015): preprotein translocase subunit SecB [K03071]
secE (ABFG95_14610): preprotein translocase subunit SecE [K03073]
secF (ABFG95_09160): preprotein translocase subunit SecF [K03074]
secG (ABFG95_20645): preprotein translocase subunit SecG [K03075]
secY (ABFG95_14360): preprotein translocase subunit SecY [K03076]
ffh (ABFG95_11635): signal recognition particle subunit SRP54 [K03106; EC 3.6.5.4]
ftsY (ABFG95_10845): fused signal recognition particle receptor [K03110]
tatA (ABFG95_15775): sec-independent protein translocase protein TatA [K03116]
tatB (ABFG95_15770): sec-independent protein translocase protein TatB [K03117]
tatC (ABFG95_15765): sec-independent protein translocase protein TatC [K03118]
yajC (ABFG95_09150): preprotein translocase subunit YajC [K03210]
yidC (ABFG95_14840): YidC/Oxa1 family membrane protein insertase [K03217]
sctC (ABFG95_18405): type III secretion protein C [K03219]
sctJ (ABFG95_18345): type III secretion protein J [K03222]
sctN (ABFG95_18360): ATP synthase in type III secretion protein N [K03224; EC 7.4.2.8]
sctQ (ABFG95_18375): type III secretion protein Q [K03225]
sctR (ABFG95_18380): type III secretion protein R [K03226]
sctS (ABFG95_18385): type III secretion protein S [K03227]
sctT (ABFG95_18390): type III secretion protein T [K03228]
sctU (ABFG95_18395): type III secretion protein U [K03229]
sctV (ABFG95_18270): type III secretion protein V [K03230]
sctW (ABFG95_18290): type III secretion protein W [K04058]
tssM (ABFG95_01510): type VI secretion system protein ImpL [K11891]
icmH (ABFG95_01450): type VI secretion system protein ImpK [K11892]
tssI (ABFG95_01455): type VI secretion system secreted protein VgrG [K11904]
tssJ (ABFG95_01440): type VI secretion system protein VasD [K11906]
tssH (ABFG95_01400): type VI secretion system protein VasG [K11907]

Name of this pathway: Bacterial secretion system - Achromobacter sp. HNDS-1
KEGG pathway achh03070
Class: Environmental Information Processing > Membrane transport

Gram-negative bacteria secrete a wide range of proteins whose functions include biogenesis of organelles, such as pilli and flagella, nutrient acquisition, virulence, and efflux of drugs and other toxins. Six distinct secretion systems have been shown to mediate protein export through the inner and outer membranes of Gram-negative bacteria. These pathways are highly conserved throughout the Gram-negative bacterial species. In Gram-positive bacteria, secreted proteins are commonly translocated across the single membrane by the Sec pathway or the two-arginine (Tat) pathway.
